Organism: Saccharomyces cerevisiae S288C
Source: YMDB

Reactions of these enzymes among the pathway's metabolites
1. PA(15:1(11Z)/15:1(9Z)) + Hydrogen Ion + Cytidine triphosphate => Pyrophosphate + CDP-DG(15:1(11Z)/15:1(9Z)); enzyme: Phosphatidate cytidylyltransferase (CDS1), Phosphatidate cytidylyltransferase, mitochondrial (TAM41)
2. CDP-DG(15:1(11Z)/15:1(9Z)) + Glycerol 3-phosphate => PGP(15:1(11Z)/15:1(9Z)) + Hydrogen Ion + Cytidine monophosphate; enzyme: CDP-diacylglycerol--glycerol-3-phosphate 3-phosphatidyltransferase (PGS1)
3. PGP(15:1(11Z)/15:1(9Z)) + Water => Phosphate + PG(15:1(11Z)/15:1(9Z)); enzyme: Phosphatidylglycerophosphatase GEP4, mitochondrial (GEP4)
4. PG(15:1(11Z)/15:1(9Z)) + CDP-DG(18:1(9Z)/20:1(11Z)) => Cytidine monophosphate + Hydrogen Ion + CL(15:1(11Z)/15:1(9Z)/18:1(9Z)/20:1(11Z)); enzyme: Cardiolipin synthase (CRD1)
5. CL(15:1(11Z)/15:1(9Z)/18:1(9Z)/20:1(11Z)) => 1-MLCL(0:0/16:0/16:0/16:0); enzyme: Cld1p (N1P9W4)
6. 2-MLCL(16:0/16:0/16:0/0:0) => CL(15:1(11Z)/15:1(9Z)/18:1(9Z)/20:1(11Z)); enzyme: Taz1p (N1NWI7)

Proteins
Probable 1-acyl-sn-glycerol-3-phosphate acyltransferase (SLC1, YDL052C, P33333); Glycerol-3-phosphate O-acyltransferase 1 (GPT1, YBL011W, P32784); Glycerol-3-phosphate O-acyltransferase 2 (GPT2, YKR067W, P36148); Lysophospholipid acyltransferase (ALE1, YOR175C, Q08548); CDP-diacylglycerol--glycerol-3-phosphate 3-phosphatidyltransferase (PGS1, YCL004W, P25578); Phosphatidate cytidylyltransferase (CDS1, YBR029C, P38221); Cardiolipin synthase (CRD1, YDL142C, Q07560); Lipase 5 (TGL5, YOR081C, Q12043); Lipase 4 (TGL4, YKR089C, P36165); Phosphatidylglycerophosphatase GEP4, mitochondrial (GEP4, YHR100C, P38812); Taz1p (N1NWI7); Cld1p (N1P9W4); Mitochondrial distribution and morphology protein 35 (MDM35, YKL053C-A, O60200); Mitochondrial distribution and morphology protein 10 (MDM10, YAL010C, P18409); Maintenance of mitochondrial morphology protein 1 (MMM1, YLL006W, P41800); Mitochondrial distribution and morphology protein 34 (MDM34, YGL219C, P53083); Phosphatidate cytidylyltransferase, mitochondrial (TAM41, YGR046W, P53230); Protein UPS1, mitochondrial (UPS1, YLR193C, Q05776); Lysophosphatidic acid:oleoyl-CoA acyltransferase 1 (LOA1, YPR139C, Q06508); Mitochondrial distribution and morphology protein 12 (MDM12, YOL009C, Q92328)

Metabolites
Coenzyme A; Glycerol 3-phosphate; Pyrophosphate; LPA(16:0/0:0); Cytidine triphosphate; Palmityl-CoA; Dihydroxyacetone phosphate; Cytidine monophosphate; NADPH; NADP; hexadec-2-enoyl-CoA; palmitoyl-CoA; hydron; water; phosphate; PA(16:0/16:1(9Z)); CL(15:1(11Z)/15:1(9Z)/18:1(9Z)/20:1(11Z)); 1-MLCL(0:0/16:0/16:0/16:0); 2-MLCL(16:0/16:0/16:0/0:0); CDP-DG(15:1(11Z)/15:1(9Z)); CDP-DG(18:1(9Z)/20:1(11Z)); PA(15:1(11Z)/15:1(9Z)); PGP(15:1(11Z)/15:1(9Z)); PG(15:1(11Z)/15:1(9Z)); Glycerone phosphate

Pathway: Cardiolipin Biosynthesis CL(15:1(11Z)/15:1(9Z)/18:1(9Z)/20:1(11Z)) (PW012000)